SRR9220393.asm1 (Gibbons-Lab/2021_microbiome_course_data): PHAs Metabolism
Organism: an organism or community that the file does not name
73 reactions and 3 genes.
The model file names no subsystems; reactions are grouped by the subsystem or pathway that their identifiers have in BiGG, VMH, KEGG or MetaCyc, so a group may be only a fragment of its pathway.

1. 3 Hydroxyacyl ACPCoA Transacylase (3HAACOAT80)
   (R)-3-Hydroxyoctanoyl-[acyl-carrier protein] + Coenzyme A ⇌ Acyl carrier protein + (R)-Hydroxyoctanoyl-CoA  (cytosol)

2. R hydroxy acyl CoA thioesterase  C80 (RHACOAE80)
   (R)-Hydroxyoctanoyl-CoA + H2O → 3 hydroxyoctanoic acid + Coenzyme A + H+  (cytosol)
   Genes: k141_219_9

3. R 3 Hydroxyacid Acyl CoA Synthetase  C80 (ACSPHAC80)
   3 hydroxyoctanoic acid + ATP + Coenzyme A → (R)-Hydroxyoctanoyl-CoA + AMP + Diphosphate  (cytosol)
   Genes: k141_102_112

4. 3R  3 Hydroxyacyl CoANADP oxidoreductase (RHACOAR80), EC 1.1.1.36
   3-Oxooctanoyl-CoA + H+ + Nicotinamide adenine dinucleotide phosphate - reduced ⇌ (R)-Hydroxyoctanoyl-CoA + Nicotinamide adenine dinucleotide phosphate  (cytosol)
   Genes: k141_199_52

5. R 3 Hydroxyacid Acyl CoA Synthetase  C40 (ACSPHAC40)
   ATP + (R)-3-Hydroxybutanoate + Coenzyme A → (R)-3-Hydroxybutyryl-CoA + AMP + Diphosphate  (cytosol)
   Genes: k141_102_112

6. 3 Hydroxy 4 Acetylthiobutanoyl CoA Hydrolase (HATBH)
   3 Hydroxy 4 acetylthiobutanyl CoA + H2O → 3 Hydroxy 4 acetylthiobutanoic acid + Coenzyme A + H+  (cytosol)
   Genes: k141_219_9

7. 3R  3 Hydroxyacyl CoANADP oxidoreductase (RHACOAR100), EC 1.1.1.36
   3-Oxodecanoyl-CoA + H+ + Nicotinamide adenine dinucleotide phosphate - reduced ⇌ (R)-Hydroxydecanoyl-CoA + Nicotinamide adenine dinucleotide phosphate  (cytosol)
   Genes: k141_199_52

8. R hydroxy acyl CoA thioesterase  C100 (RHACOAE100)
   (R)-Hydroxydecanoyl-CoA + H2O → 3 hydroxydecanoic acid + Coenzyme A + H+  (cytosol)
   Genes: k141_219_9

9. R 3 Hydroxyacid Acyl CoA Synthetase  C100 (ACSPHAC100)
   3 hydroxydecanoic acid + ATP + Coenzyme A → (R)-Hydroxydecanoyl-CoA + AMP + Diphosphate  (cytosol)
   Genes: k141_102_112

10. 3R  3 Hydroxyacyl CoANADP oxidoreductase (RHACOAR101)
   3 oxo 4Z decenoyl CoA + H+ + Nicotinamide adenine dinucleotide phosphate - reduced ⇌ 3 Hydroxy 4Z decenoyl CoA + Nicotinamide adenine dinucleotide phosphate  (cytosol)
   Genes: k141_199_52

11. 3 hydroxyacyl Coa dehydratase   R  3 hydroxy  4Z  decenyl CoA (RECOAH26)
   3 Hydroxy 4Z decenoyl CoA ⇌ 2 trans 4 cis decadienoyl CoA + H2O  (cytosol)

12. R hydroxy phenyl acyl CoA thioesterase  C101 (RHACOAEP101)
   3 Hydroxy 4Z decenoyl CoA + H2O → 3 Hydroxy 4Z decenic acid + Coenzyme A + H+  (cytosol)
   Genes: k141_219_9

13. R 3 Hydroxyacid Acyl CoA Synthetase  C101 (ACSPHAC101)
   3 Hydroxy 4Z decenic acid + ATP + Coenzyme A → 3 Hydroxy 4Z decenoyl CoA + AMP + Diphosphate  (cytosol)
   Genes: k141_102_112

14. R  Hydroxyacyl CoANADP oxidoreductase (RHACOAR120)
   3-Oxododecanoyl-CoA + H+ + Nicotinamide adenine dinucleotide phosphate - reduced ⇌ (R)-3-Hydroxydodecanoyl-CoA + Nicotinamide adenine dinucleotide phosphate  (cytosol)
   Genes: k141_199_52

15. R hydroxy acyl CoA thioesterase  C120 (RHACOAE120)
   (R)-3-Hydroxydodecanoyl-CoA + H2O → 3 Hydroxydodecanoic acid + Coenzyme A + H+  (cytosol)
   Genes: k141_219_9

16. R 3 Hydroxyacid Acyl CoA Synthetase  C120 (ACSPHAC120)
   3 Hydroxydodecanoic acid + ATP + Coenzyme A → (R)-3-Hydroxydodecanoyl-CoA + AMP + Diphosphate  (cytosol)
   Genes: k141_102_112

17. R  Hydroxyacyl CoANADP oxidoreductase (RHACOAR121d5)
   3 oxo 5Z dodedecenyl CoA + H+ + Nicotinamide adenine dinucleotide phosphate - reduced ⇌ (R)-Hydroxydodecanoyl-5-en-CoA + Nicotinamide adenine dinucleotide phosphate  (cytosol)
   Genes: k141_199_52

18. R hydroxy acyl CoA thioesterase  C121 (RHACOAE121)
   (R)-Hydroxydodecanoyl-5-en-CoA + H2O → 3 Hydroxydodecanoic 5 en acid + Coenzyme A + H+  (cytosol)
   Genes: k141_219_9

19. R 3 Hydroxyacid Acyl CoA Synthetase  C121 (ACSPHAC121)
   3 Hydroxydodecanoic 5 en acid + ATP + Coenzyme A → (R)-Hydroxydodecanoyl-5-en-CoA + AMP + Diphosphate  (cytosol)
   Genes: k141_102_112

20. R  Hydroxyacyl CoANADP oxidoreductase (RHACOAR121d6)
   3 oxo 6Z dodedecenyl CoA + H+ + Nicotinamide adenine dinucleotide phosphate - reduced ⇌ 3 hydroxy 6Z dodedecenyl CoA + Nicotinamide adenine dinucleotide phosphate  (cytosol)
   Genes: k141_199_52

21. R hydroxy acyl CoA thioesterase  C121d6 (RHACOAE121d6)
   3 hydroxy 6Z dodedecenyl CoA + H2O → 3 Hydroxydodecanoic 6 en acid + Coenzyme A + H+  (cytosol)
   Genes: k141_219_9

22. R 3 Hydroxyacid Acyl CoA Synthetase  C121d6 (ACSPHAC121d6)
   3 Hydroxydodecanoic 6 en acid + ATP + Coenzyme A → 3 hydroxy 6Z dodedecenyl CoA + AMP + Diphosphate  (cytosol)
   Genes: k141_102_112

23. 3R  3 Hydroxyacyl CoANADP oxidoreductase (RHACOAR140), EC 1.1.1.36
   3-Oxotetradecanoyl-CoA + H+ + Nicotinamide adenine dinucleotide phosphate - reduced ⇌ (R)-3-hydroxytetradecanoyl-coa + Nicotinamide adenine dinucleotide phosphate  (cytosol)
   Genes: k141_199_52

24. R hydroxy acyl CoA thioesterase  C140 (RHACOAE140)
   (R)-3-hydroxytetradecanoyl-coa + H2O → 3 Hydroxytetradecanoic acid + Coenzyme A + H+  (cytosol)
   Genes: k141_219_9

25. R 3 Hydroxyacid Acyl CoA Synthetase  C140 (ACSPHAC140)
   3 Hydroxytetradecanoic acid + ATP + Coenzyme A → (R)-3-hydroxytetradecanoyl-coa + AMP + Diphosphate  (cytosol)
   Genes: k141_102_112

26. R  Hydroxyacyl CoANADP oxidoreductase (RHACOAR141d5)
   3 oxo 5Z tetradecenyl CoA + H+ + Nicotinamide adenine dinucleotide phosphate - reduced ⇌ 3 hydroxy 5Z tetradecenyl CoA + Nicotinamide adenine dinucleotide phosphate  (cytosol)
   Genes: k141_199_52

27. R hydroxy acyl CoA thioesterase  C141 (RHACOAE141d5)
   3 hydroxy 5Z tetradecenyl CoA + H2O → 3 hydroxy 5Z tetradecenic acid + Coenzyme A + H+  (cytosol)
   Genes: k141_219_9

28. R 3 Hydroxyacid Acyl CoA Synthetase  C141 (ACSPHAC141d5)
   3 hydroxy 5Z tetradecenic acid + ATP + Coenzyme A → 3 hydroxy 5Z tetradecenyl CoA + AMP + Diphosphate  (cytosol)
   Genes: k141_102_112

29. R  Hydroxyacyl CoANADP oxidoreductase (RHACOAR141d7)
   3 oxo 7Z tetradecenyl CoA + H+ + Nicotinamide adenine dinucleotide phosphate - reduced ⇌ (R)-3-hydroxy-cis-myristol-7-eoyl-CoA + Nicotinamide adenine dinucleotide phosphate  (cytosol)
   Genes: k141_199_52

30. R hydroxy acyl CoA thioesterase  C141 (RHACOAE141)
   (R)-3-hydroxy-cis-myristol-7-eoyl-CoA + H2O → 3 hydroxy cis myristol 7 en + Coenzyme A + H+  (cytosol)
   Genes: k141_219_9

31. R 3 Hydroxyacid Acyl CoA Synthetase  C141 (ACSPHAC141)
   3 hydroxy cis myristol 7 en + ATP + Coenzyme A → (R)-3-hydroxy-cis-myristol-7-eoyl-CoA + AMP + Diphosphate  (cytosol)
   Genes: k141_102_112

32. R  Hydroxyacyl CoANADP oxidoreductase (RHACOAR142)
   3 oxo 5Z 8Z tetradec dienyl CoA + H+ + Nicotinamide adenine dinucleotide phosphate - reduced ⇌ 3 hydroxy 5Z 8Z tetradecedienyl CoA + Nicotinamide adenine dinucleotide phosphate  (cytosol)
   Genes: k141_199_52

33. R hydroxy acyl CoA thioesterase  C142 (RHACOAE142)
   3 hydroxy 5Z 8Z tetradecedienyl CoA + H2O → 3 hydroxy 5Z 8Z tetradecedienic acid + Coenzyme A + H+  (cytosol)
   Genes: k141_219_9

34. R 3 Hydroxyacid Acyl CoA Synthetase  C142 (ACSPHAC142)
   3 hydroxy 5Z 8Z tetradecedienic acid + ATP + Coenzyme A → 3 hydroxy 5Z 8Z tetradecedienyl CoA + AMP + Diphosphate  (cytosol)
   Genes: k141_102_112

35. 3R  3 Hydroxyacyl CoANADP oxidoreductase (RHACOAR60), EC 1.1.1.36
   3-Oxohexanoyl-CoA + H+ + Nicotinamide adenine dinucleotide phosphate - reduced ⇌ (R)-Hydroxyhexanoyl-CoA + Nicotinamide adenine dinucleotide phosphate  (cytosol)
   Genes: k141_199_52

36. R hydroxy acyl CoA thioesterase  C60 (RHACOAE60)
   (R)-Hydroxyhexanoyl-CoA + H2O → 3 hydroxyhexanoic acid + Coenzyme A + H+  (cytosol)
   Genes: k141_219_9

37. R 3 Hydroxyacid Acyl CoA Synthetase  C60 (ACSPHAC60)
   3 hydroxyhexanoic acid + ATP + Coenzyme A → (R)-Hydroxyhexanoyl-CoA + AMP + Diphosphate  (cytosol)
   Genes: k141_102_112

38. 3R  3 Hydroxyacyl CoANADP oxidoreductase (RHACOAR70)
   3 oxoheptanoyl CoA + H+ + Nicotinamide adenine dinucleotide phosphate - reduced ⇌ 3 Hydroxyheptanoyl CoA + Nicotinamide adenine dinucleotide phosphate  (cytosol)
   Genes: k141_199_52

39. R hydroxy acyl CoA thioesterase  C70 (RHACOAE70)
   3 Hydroxyheptanoyl CoA + H2O → 3 hydroxyheptanoic acid + Coenzyme A + H+  (cytosol)
   Genes: k141_219_9

40. R 3 Hydroxyacid Acyl CoA Synthetase  C70 (ACSPHAC70)
   3 hydroxyheptanoic acid + ATP + Coenzyme A → 3 Hydroxyheptanoyl CoA + AMP + Diphosphate  (cytosol)
   Genes: k141_102_112

41. 3R  3 Hydroxyacyl CoANADP oxidoreductase (RHACOAR90)
   3 Oxononanoyl CoA + H+ + Nicotinamide adenine dinucleotide phosphate - reduced ⇌ 3 Hydroxynonanoyl CoA + Nicotinamide adenine dinucleotide phosphate  (cytosol)
   Genes: k141_199_52

42. R hydroxy acyl CoA thioesterase  C90 (RHACOAE90)
   3 Hydroxynonanoyl CoA + H2O → 3 hydroxynonanoic acid + Coenzyme A + H+  (cytosol)
   Genes: k141_219_9

43. R 3 Hydroxyacid Acyl CoA Synthetase  C90 (ACSPHAC90)
   3 hydroxynonanoic acid + ATP + Coenzyme A → 3 Hydroxynonanoyl CoA + AMP + Diphosphate  (cytosol)
   Genes: k141_102_112

44. R  Hydroxyacyl CoANADP oxidoreductase (RHACOARP100)
   3 Oxophenyldecanoyl CoA + H+ + Nicotinamide adenine dinucleotide phosphate - reduced ⇌ 3 Hydroxyphenyldecanoyl CoA + Nicotinamide adenine dinucleotide phosphate  (cytosol)
   Genes: k141_199_52

45. R hydroxy phenyl acyl CoA thioesterase  Phenyl C100 (RHACOAEP100)
   3 Hydroxyphenyldecanoyl CoA + H2O → 3 Hydroxy 10 phenyldecanoic acid + Coenzyme A + H+  (cytosol)
   Genes: k141_219_9

46. R 3 Hydroxyacid Acyl CoA Synthetase  Phenyl C100 (ACSPHACP100)
   3 Hydroxy 10 phenyldecanoic acid + ATP + Coenzyme A → 3 Hydroxyphenyldecanoyl CoA + AMP + Diphosphate  (cytosol)
   Genes: k141_102_112

47. R  Hydroxyacyl CoANADP oxidoreductase (RHACOARP40)
   3 Oxophenylbutanoyl CoA + H+ + Nicotinamide adenine dinucleotide phosphate - reduced ⇌ 3 Hydroxyphenylbutanoyl CoA + Nicotinamide adenine dinucleotide phosphate  (cytosol)
   Genes: k141_199_52

48. R hydroxy phenyl acyl CoA thioesterase  Phenyl C40 (RHACOAEP40)
   3 Hydroxyphenylbutanoyl CoA + H2O → 3 Hydroxyphenylbutanoic acid + Coenzyme A + H+  (cytosol)
   Genes: k141_219_9

49. R 3 Hydroxyacid Acyl CoA Synthetase  Phenyl C40 (ACSPHACP40)
   3 Hydroxyphenylbutanoic acid + ATP + Coenzyme A → 3 Hydroxyphenylbutanoyl CoA + AMP + Diphosphate  (cytosol)
   Genes: k141_102_112

50. R  Hydroxyacyl CoANADP oxidoreductase (RHACOARP50)
   3 Oxophenylpentanoyl CoA + H+ + Nicotinamide adenine dinucleotide phosphate - reduced ⇌ 3 Hydroxyphenylpentanoyl CoA + Nicotinamide adenine dinucleotide phosphate  (cytosol)
   Genes: k141_199_52

51. R hydroxy phenyl acyl CoA thioesterase  Phenyl C50 (RHACOAEP50)
   3 Hydroxyphenylpentanoyl CoA + H2O → 3 Hydroxy 5 phenylpentanoic acic + Coenzyme A + H+  (cytosol)
   Genes: k141_219_9

52. R 3 Hydroxyacid Acyl CoA Synthetase  Phenyl C50 (ACSPHACP50)
   3 Hydroxy 5 phenylpentanoic acic + ATP + Coenzyme A → 3 Hydroxyphenylpentanoyl CoA + AMP + Diphosphate  (cytosol)
   Genes: k141_102_112

53. R  Hydroxyacyl CoANADP oxidoreductase (RHACOARP60)
   3 Oxophenylhexanoyl CoA + H+ + Nicotinamide adenine dinucleotide phosphate - reduced ⇌ 3 Hydroxyphenylhexanoyl CoA + Nicotinamide adenine dinucleotide phosphate  (cytosol)
   Genes: k141_199_52

54. R hydroxy phenyl acyl CoA thioesterase  Phenyl C60 (RHACOAEP60)
   3 Hydroxyphenylhexanoyl CoA + H2O → 3 Hydroxy 6 phenylhexanoic acid + Coenzyme A + H+  (cytosol)
   Genes: k141_219_9

55. R 3 Hydroxyacid Acyl CoA Synthetase  Phenyl C60 (ACSPHACP60)
   3 Hydroxy 6 phenylhexanoic acid + ATP + Coenzyme A → 3 Hydroxyphenylhexanoyl CoA + AMP + Diphosphate  (cytosol)
   Genes: k141_102_112

56. R  Hydroxyacyl CoANADP oxidoreductase (RHACOARP70)
   3 Oxophenylheptanoyl CoA + H+ + Nicotinamide adenine dinucleotide phosphate - reduced ⇌ 3 Hydroxyphenylheptanoyl CoA + Nicotinamide adenine dinucleotide phosphate  (cytosol)
   Genes: k141_199_52

57. R hydroxy phenyl acyl CoA thioesterase  Phenyl C70 (RHACOAEP70)
   3 Hydroxyphenylheptanoyl CoA + H2O → 3 Hydroxy 7 phenylheptanoic acid + Coenzyme A + H+  (cytosol)
   Genes: k141_219_9

58. R 3 Hydroxyacid Acyl CoA Synthetase  Phenyl C70 (ACSPHACP70)
   3 Hydroxy 7 phenylheptanoic acid + ATP + Coenzyme A → 3 Hydroxyphenylheptanoyl CoA + AMP + Diphosphate  (cytosol)
   Genes: k141_102_112

59. R  Hydroxyacyl CoANADP oxidoreductase (RHACOARP80)
   3 Oxophenyloctanoyl CoA + H+ + Nicotinamide adenine dinucleotide phosphate - reduced ⇌ 3 Hydroxyphenyloctanoyl CoA + Nicotinamide adenine dinucleotide phosphate  (cytosol)
   Genes: k141_199_52

60. R hydroxy phenyl acyl CoA thioesterase  Phenyl C80 (RHACOAEP80)
   3 Hydroxyphenyloctanoyl CoA + H2O → 3 Hydroxy 8 phenyloctanoic acid + Coenzyme A + H+  (cytosol)
   Genes: k141_219_9

61. R 3 Hydroxyacid Acyl CoA Synthetase  Phenyl C80 (ACSPHACP80)
   3 Hydroxy 8 phenyloctanoic acid + ATP + Coenzyme A → 3 Hydroxyphenyloctanoyl CoA + AMP + Diphosphate  (cytosol)
   Genes: k141_102_112

62. R  Hydroxyacyl CoANADP oxidoreductase (RHACOARP90)
   3 Oxophenylnonanoyl CoA + H+ + Nicotinamide adenine dinucleotide phosphate - reduced ⇌ 3 Hydroxyphenylnonanoyl CoA + Nicotinamide adenine dinucleotide phosphate  (cytosol)
   Genes: k141_199_52

63. R hydroxy phenyl acyl CoA thioesterase  Phenyl C90 (RHACOAEP90)
   3 Hydroxyphenylnonanoyl CoA + H2O → 3 Hydroxy 9 phenylnonanoic acid + Coenzyme A + H+  (cytosol)
   Genes: k141_219_9

64. R 3 Hydroxyacid Acyl CoA Synthetase  Phenyl C90 (ACSPHACP90)
   3 Hydroxy 9 phenylnonanoic acid + ATP + Coenzyme A → 3 Hydroxyphenylnonanoyl CoA + AMP + Diphosphate  (cytosol)
   Genes: k141_102_112

65. R  Hydroxyacyl CoANADP oxidoreductase (RHACOART60)
   3 Oxo 6 acetylthiohexanoyl CoA + H+ + Nicotinamide adenine dinucleotide phosphate - reduced ⇌ 3 Hydroxy 6 acetylthiohexanoyl CoA + Nicotinamide adenine dinucleotide phosphate  (cytosol)
   Genes: k141_199_52

66. R hydroxy acetylthio acyl CoA thioesterase  Acetylthio C60 (RHACOAET60)
   3 Hydroxy 6 acetylthiohexanoyl CoA + H2O → 3 Hydroxy 6acetylthiohexanoic acid + Coenzyme A + H+  (cytosol)
   Genes: k141_219_9

67. R 3 Hydroxyacid Acyl CoA Synthetase  Acetylthio C60 (ACSPHACT60)
   3 Hydroxy 6acetylthiohexanoic acid + ATP + Coenzyme A → 3 Hydroxy 6 acetylthiohexanoyl CoA + AMP + Diphosphate  (cytosol)
   Genes: k141_102_112

68. R 3 Hydroxyacid Acyl CoA Synthetase  C160 (ACSPHAC160)
   3 Hydroxyhexadecanoic acid + ATP + Coenzyme A → 3 Hydroxyhexadecanoyl CoA + AMP + Diphosphate  (cytosol)
   Genes: k141_102_112

69. R hydroxy acyl CoA thioesterase  C160 (RHACOAE160)
   3 Hydroxyhexadecanoyl CoA + H2O → 3 Hydroxyhexadecanoic acid + Coenzyme A + H+  (cytosol)
   Genes: k141_219_9

70. R 3 Hydroxyacid Acyl CoA Synthetase  C50 (ACSPHAC50)
   3 Hydroxypentanoic acid + ATP + Coenzyme A → 3 Hydroxpypentoyl CoA + AMP + Diphosphate  (cytosol)
   Genes: k141_102_112

71. R hydroxy acyl CoA thioesterase  C50 (RHACOAE50)
   3 Hydroxpypentoyl CoA + H2O → 3 Hydroxypentanoic acid + Coenzyme A + H+  (cytosol)
   Genes: k141_219_9

72. R 3 Hydroxyacid Acyl CoA Synthetase  Acetylthio C40 (ACSPHACT40)
   3 Hydroxy 4 acetylthiobutanoic acid + ATP + Coenzyme A → 3 Hydroxy 4 acetylthiobutanyl CoA + AMP + Diphosphate  (cytosol)
   Genes: k141_102_112

73. R hydroxy acetylthio acyl CoA thioesterase  Acetylthio C40 (RHACOAET40)
   3 Hydroxy 4 acetylthiobutanyl CoA + H2O → 3 Hydroxy 4 acetylthiobutanoic acid + Coenzyme A + H+  (cytosol)
   Genes: k141_219_9

Genes: k141_102_112, k141_219_9, k141_199_52